kegg:Thiamine metabolism in Pseudomonas putida KT2440
Subsystem of Pseudomonas putida KT2440 merged with RP_model_1_4 (brsynth/rptools), a genome-scale metabolic model of Pseudomonas putida KT2440. It holds 3 reactions and 2 genes.

- ATP + 4-amino-5-hydroxymethyl-2-methylpyrimidine => H(+) + ADP + 4-amino-2-methyl-5-(phosphooxymethyl)pyrimidine in the cytoplasm. R10A77C5A (EC 2.7.1.49), encoded by Q88DP2_PSEPK.
- ATP + 4-amino-2-methyl-5-(phosphooxymethyl)pyrimidine => 4-amino-2-methyl-5-(diphosphonooxymethyl)pyrimidine + ADP in the cytoplasm. R81D753DC (EC 2.7.4.7), encoded by Q88DP2_PSEPK.
- H(+) + pyruvate + D-glyceraldehyde 3-phosphate => CO2 + 1-deoxy-D-xylulose 5-phosphate in the cytoplasm. R1D0E6BA2 (EC 2.2.1.7), encoded by DXS_PSEPK.